Vitamin B6 metabolism in Actinomyces naeslundii str. Howell 279
Subsystem of AGORA 1.03 Actinomyces naeslundii str. Howell 279, a genome-scale metabolic model of Actinomyces naeslundii str. Howell 279. It holds 7 reactions and 7 genes.

1. Erythrose 4-phosphate dehydrogenase, EC 1.2.1.72
   D-Erythrose 4-phosphate + H2O + NAD+ <-> 4-Phospho-D-erythronate + 2 H+ + NADH  (cytosol)
   Genes: g.24325.CDS.2616 or g.24325.CDS.2637

2. Pyridoxine biosynthesis glutamine amidotransferase
   Glyceraldehyde 3-phosphate + L-glutamine + D-ribulose 5-phosphate(2-) -> L-glutamate(1-) + 3 H2O + H+ + phosphate + Pyridoxal 5-phosphate  (cytosol)
   Genes: g.24325.CDS.2225 or g.24325.CDS.2428

3. O-Phospho-4-hydroxy-L-threonine:2-oxoglutarate aminotransferase, EC 2.6.1.52
   L-glutamate(1-) + 2-Oxo-3-hydroxy-4-phosphobutanoate <-> 2-Oxoglutarate + O-Phospho-4-hydroxy-L-threonine  (cytosol)
   Genes: g.24325.CDS.1163

4. 4-Hydroxy-L-threonine synthase, EC 4.2.3, 4.2.3.1
   H2O + O-Phospho-4-hydroxy-L-threonine -> 4-Hydroxy-L-threonine + phosphate  (cytosol)
   Genes: g.24325.CDS.1326

5. Pyridoxamine Kinase, EC 2.7.1.35
   ATP + Pyridoxamine -> ADP + H+ + Pyridoxamine 5-phosphate  (cytosol)
   Genes: g.24325.CDS.1205

6. Pyridoxal Kinase, EC 2.7.1.35
   ATP + Pyridoxal -> ADP + H+ + Pyridoxal 5-phosphate  (cytosol)
   Genes: g.24325.CDS.1205

7. Pyridoxine Kinase, EC 2.7.1.35
   ATP + Pyridoxine -> ADP + H+ + Pyridoxine 5-phosphate  (cytosol)
   Genes: g.24325.CDS.1205